One subsystem of AGORA2 Acinetobacter baumannii Ab11111, a genome-scale metabolic model of Acinetobacter baumannii Ab11111, version 2.01: 4 reactions and 8 genes.

1. Malonate decarboxylase, EC 4.1.1.89
   Malonate + H+ → Acetate + CO2  (cytosol)
   Genes: unknown genes and W9G_RS15810 and W9G_RS15820 and W9G_RS15815 and W9G_RS15830 and unknown gene

2. NADPH protein-disulfide oxidoreductase
   NADP+ + Protein dithiol ⇌ H+ + NADPH + Protein disulfide  (cytosol)
   Genes: W9G_RS05310

3. Tricarballylate oxidase
   Ubiquinone-8 + Tricarballylate → cis-Aconitate + Ubiquinol-8  (cytosol)
   Genes: W9G_RS20220 and W9G_RS20215

4. Peptide-methionine thioredoxin-disulfide S-oxidoreductase
   H2O + Peptide-L-methionine + Oxidized thioredoxin ⇌ Peptide-L-methionine (R)-S-oxide + Reduced thioredoxin  (cytosol)
   Genes: W9G_RS15605

Genes: W9G_RS15810, W9G_RS15820, W9G_RS15815, W9G_RS15830, W9G_RS05310, W9G_RS20220, W9G_RS20215, W9G_RS15605

Subsystem: Others